Model Exported from COBRA Toolbox (qLSLab/integrate): Transport, Mitochondrial
Organism: an organism or community that the file does not name
43 reactions and 19 genes.
The model file names no subsystems; reactions are grouped by the subsystem or pathway that their identifiers have in BiGG, VMH, KEGG or MetaCyc, so a group may be only a fragment of its pathway.

1. ANT, EC 2.7.4.6
   ATPm [mitochondrion] + ADPc [cytoplasm] => ATPc [cytoplasm] + ADPm [mitochondrion]
   Genes: HGNC:10991 or HGNC:10990 or HGNC:10992

2. TransportO2
   O2c [cytoplasm] => O2m [mitochondrion]

3. TransportHMGCoA
   HMGCoAm [mitochondrion] => HMGCoAc [cytoplasm]

4. TransportIle
   isoleucinec [cytoplasm] => isoleucinem [mitochondrion] Closed in the default model.

5. TransportLeu
   leucinec [cytoplasm] => leucinem [mitochondrion]

6. TransportVal
   valinec [cytoplasm] => valinem [mitochondrion]

7. TransportSer
   serinec [cytoplasm] => serinem [mitochondrion]

8. TransportGly
   glycinem [mitochondrion] => glycinec [cytoplasm]

9. mlthf Transport
   5_10methyleneTHFm [mitochondrion] => 5_10methyleneTHFc [cytoplasm]

10. Transport_folate
   folatec [cytoplasm] => folatem [mitochondrion]
   Genes: HGNC:29683

11. TransportFormate
   formatec [cytoplasm] => formatem [mitochondrion]

12. translocase
   carnitinem [mitochondrion] + palmitoyl_carnitinec [cytoplasm] => carnitinec [cytoplasm] + palmitoyl_carnitinem [mitochondrion]
   Genes: HGNC:1421

13. Transport3SALA
   aspartatem [mitochondrion] + 3sulfinoalaninec [cytoplasm] => aspartatec [cytoplasm] + 3sulfinoalaninem [mitochondrion]
   Genes: HGNC:10983 or HGNC:10982

14. TransportPropCoA
   propCoAc [cytoplasm] => propCoAm [mitochondrion]

15. Transport_glycerol3P
   glycerol3Pc [cytoplasm] => glycerol3Pm [mitochondrion]

16. Transport_DHAP
   DHAPm [mitochondrion] => DHAPc [cytoplasm]

17. SLC25A11
   malatem [mitochondrion] + AKGc [cytoplasm] => malatec [cytoplasm] + AKGm [mitochondrion]
   Genes: HGNC:10981 or HGNC:10980

18. SLC25A11
   malatec [cytoplasm] + AKGm [mitochondrion] => malatem [mitochondrion] + AKGc [cytoplasm]
   Genes: HGNC:10981 or HGNC:10980

19. SLC25A1
   malatec [cytoplasm] + citratem [mitochondrion] + Hm [mitochondrion] => malatem [mitochondrion] + citratec [cytoplasm] + Hc [cytoplasm]
   Genes: HGNC:10979

20. MPC
   pyruvatec [cytoplasm] + Hc [cytoplasm] => pyruvatem [mitochondrion] + Hm [mitochondrion]
   Genes: HGNC:21606 or HGNC:24515 or HGNC:10922

21. TransportLys
   Hm [mitochondrion] + lysinec [cytoplasm] => Hc [cytoplasm] + lysinem [mitochondrion]
   Genes: HGNC:10985 or HGNC:22921

22. SLC25A2
   Hc [cytoplasm] + Pic [cytoplasm] => Hm [mitochondrion] + Pim [mitochondrion]
   Genes: HGNC:10989

23. MPC
   pyruvatem [mitochondrion] + Hm [mitochondrion] => pyruvatec [cytoplasm] + Hc [cytoplasm]
   Genes: HGNC:21606 or HGNC:24515 or HGNC:10922

24. GluCarrier
   glutamatec [cytoplasm] + Hc [cytoplasm] => glutamatem [mitochondrion] + Hm [mitochondrion]
   Genes: HGNC:19954 or HGNC:10988

25. GLAST
   glutamatec [cytoplasm] + aspartatem [mitochondrion] + Hc [cytoplasm] => glutamatem [mitochondrion] + aspartatec [cytoplasm] + Hm [mitochondrion]
   Genes: HGNC:10983 or HGNC:10982

26. ORNT
   Hc [cytoplasm] + citrullinem [mitochondrion] + ornithinec [cytoplasm] => Hm [mitochondrion] + citrullinec [cytoplasm] + ornithinem [mitochondrion]
   Genes: HGNC:10985 or HGNC:22921

27. Transport3mop
   Hc [cytoplasm] + 3mopc [cytoplasm] => Hm [mitochondrion] + 3mopm [mitochondrion] Closed in the default model.

28. Transport4mop
   Hc [cytoplasm] + 4mopc [cytoplasm] => Hm [mitochondrion] + 4mopm [mitochondrion]

29. Transport3mob
   Hc [cytoplasm] + 3mobc [cytoplasm] => Hm [mitochondrion] + 3mobm [mitochondrion]

30. TrasportGSH
   Pim [mitochondrion] + GSHc [cytoplasm] => Pic [cytoplasm] + GSHm [mitochondrion]
   Genes: HGNC:10980

31. SLC25A10
   fumaratem [mitochondrion] + Pic [cytoplasm] => fumaratec [cytoplasm] + Pim [mitochondrion]
   Genes: HGNC:10980

32. SLC25A10
   fumaratec [cytoplasm] + Pim [mitochondrion] => fumaratem [mitochondrion] + Pic [cytoplasm]
   Genes: HGNC:10980

33. FumSucAntiporter
   fumaratem [mitochondrion] + succinatec [cytoplasm] => succinatem [mitochondrion] + fumaratec [cytoplasm]
   Genes: HGNC:10980

34. TransportCO2
   CO2c [cytoplasm] => CO2m [mitochondrion]

35. TransportCO2
   CO2m [mitochondrion] => CO2c [cytoplasm]

36. GNT
   GDPc [cytoplasm] + GTPm [mitochondrion] => GTPc [cytoplasm] + GDPm [mitochondrion]
   Genes: HGNC:10992

37. GNT
   GTPc [cytoplasm] + GDPm [mitochondrion] => GDPc [cytoplasm] + GTPm [mitochondrion]
   Genes: HGNC:10992

38. AQP8
   H2Oc [cytoplasm] => H2Om [mitochondrion]
   Genes: HGNC:642 Closed in the default model.

39. AQP8
   H2Om [mitochondrion] => H2Oc [cytoplasm] Closed in the default model.

40. TransportNH3
   NH3c [cytoplasm] => NH3m [mitochondrion]

41. TransportNH3
   NH3m [mitochondrion] => NH3c [cytoplasm]

42. TransportGLU5SA
   Lglu5semialdehydem [mitochondrion] => Lglu5semialdehydec [cytoplasm]

43. TransportGLU5SA
   Lglu5semialdehydec [cytoplasm] => Lglu5semialdehydem [mitochondrion]

Genes: HGNC:10981, HGNC:10980, HGNC:21606, HGNC:24515, HGNC:10922, HGNC:10979, HGNC:10989, HGNC:10991, HGNC:10990, HGNC:10992, HGNC:642, HGNC:19954, HGNC:10988, HGNC:10983, HGNC:10982, HGNC:10985, HGNC:22921, HGNC:29683, HGNC:1421